One subsystem of . (ModelSEED/MicrobiomeNotebooks), a genome-scale metabolic model of Oscillibacter sp. KLE 1728: 25 reactions and 18 genes.
The model file names no subsystems; reactions are grouped by the subsystem or pathway that their identifiers have in BiGG, VMH, KEGG or MetaCyc, so a group may be only a fragment of its pathway.

reaction | equation | compartment | EC | gene rule | PMID
Hydroxymethylbilane hydro-lyase(cyclizing) | Hydroxymethylbilane <=> H2O + UroporphyrinogenIII | cytosol | 4.2.1.75 | NMLDCG_15480 | -
L-threonine-O-3-phosphate carboxy-lyase | H+ + L-Threonine phosphate => CO2 + (R)-1-Aminopropan-2-yl phosphate | cytosol | 4.1.1.81 | NMLDCG_16985 | -
adenosylcobyric acid:(R)-1-aminopropan-2-yl phosphate ligase | ATP + (R)-1-Aminopropan-2-yl phosphate + Adenosylcobyric acid => ADP + Phosphate + H+ + Adenosyl cobinamide phosphate | cytosol | 6.3.1.10 | NMLDCG_16990 | -
Adenosyl cobinamide phosphate guanyltransferase | GTP + Adenosyl cobinamide phosphate => PPi + H+ + Adenosylcobinamide-GDP | cytosol | 2.7.7.62 | NMLDCG_17010 | -
Adenosylcobalamin 5'-phosphate synthase | alpha-Ribazole + Adenosylcobinamide-GDP <=> H+ + GMP + Calomide | cytosol | 2.7.8.26 | NMLDCG_17005 | -
adenosylcobyric acid synthase (glutamine-hydrolysing) | 4 H2O + 4 ATP + 4 L-Glutamine + Adenosyl cobyrinate diamide => 4 ADP + 4 Phosphate + 4 L-Glutamate + 4 H+ + Adenosylcobyric acid | cytosol | 6.3.5.10 | NMLDCG_16980 | -
adenosylcobyric acid:(R)-1-aminopropan-2-ol ligase (ADP-forming) | ATP + 1-Aminopropan-2-ol + Adenosylcobyric acid => ADP + Phosphate + H+ + Adenosyl cobinamide | cytosol | 6.3.1.10 | NMLDCG_16990 | -
Adenosyl cobinamide kinase | ATP + Adenosyl cobinamide => ADP + H+ + Adenosyl cobinamide phosphate | cytosol | 2.7.1.156 | NMLDCG_17000 or NMLDCG_17010 | -
rxn04413 | GTP + Adenosyl cobinamide => GDP + H+ + Adenosyl cobinamide phosphate | cytosol | 2.7.1.156 | NMLDCG_17000 or NMLDCG_17010 | -
sirohydrochlorin cobalt-lyase | Co2+ + Sirohydrochlorin <=> 2 H+ + Cobalt-precorrin 2 | cytosol | 4.99.1.3 | NMLDCG_17060 or NMLDCG_17060 | -
S-adenosyl-L-methionine:cobalt-factor-II C20-methyltransferase | S-Adenosyl-L-methionine + Cobalt-precorrin 2 <=> S-Adenosyl-homocysteine + H+ + Cobalt-factor III | cytosol | 2.1.1.151 | NMLDCG_17050 | -
cobalt-precorrin-4 methyltransferase | S-Adenosyl-L-methionine + Cobalt-precorrin 4 <=> S-Adenosyl-homocysteine + H+ + Cobalt-precorrin 5 | cytosol | 2.1.1.133 | NMLDCG_17045 | -
S-adenosyl-L-methionine:cobalt-precorrin-5B (C1)-methyltransferase | S-Adenosyl-L-methionine + Cobalt-precorrin 5B <=> S-Adenosyl-homocysteine + H+ + Cobalt-precorrin 6 | cytosol | 2.1.1.195 | NMLDCG_17055 | -
S-Adenosyl-L-methionine:precorrin-3B C17-methyltransferase | S-Adenosyl-L-methionine + Precorrin 3B <=> S-Adenosyl-homocysteine + 2 H+ + Precorrin 4 | cytosol | 2.1.1.131 | NMLDCG_17035 | -
precorrin-3B C17-methyltransferase | S-Adenosyl-L-methionine + Cobalt-precorrin 3 <=> S-Adenosyl-homocysteine + Cobalt-precorrin 4 | cytosol | 2.1.1.131 | NMLDCG_17035 | -
rxn07588 | S-Adenosyl-L-methionine + Cobalt-precorrin 6B <=> S-Adenosyl-homocysteine + H+ + Cobalt-precorrin 7 | cytosol | 2.1.1.-, 2.1.1.132 | NMLDCG_17025 | -
S-adenosyl-L-methionine:precorrin-7 C15-methyltransferase (C-12-decarboxylating) | S-Adenosyl-L-methionine + Cobalt-precorrin 7 => CO2 + S-Adenosyl-homocysteine + Cobalt-precorrin 8 | cytosol | 2.1.1.196 | NMLDCG_17025 | -
precorrin-8X methylmutase | 2 H+ + Cobalt-precorrin 8 <=> Cobyrinate | cytosol | 5.4.1.2, 5.4.99.60 | NMLDCG_16975 | -
cobyrinate:L-glutamine amido-ligase (ADP-forming) | 2 H2O + 2 ATP + 2 L-Glutamine + Cobyrinate => 2 ADP + 2 Phosphate + 2 L-Glutamate + 2 H+ + Cob(II)yrinate diamide | cytosol | 6.3.5.11 | NMLDCG_17020 | -
S-adenosyl-L-methionine:cobalt-precorrin-7 C5-methyltransferase | S-Adenosyl-L-methionine + Cobalt-precorrin 7 => S-Adenosyl-homocysteine + H+ + Cobalt-precorrin 8 | cytosol | 2.1.1.289 | NMLDCG_17025 | -
cobalt-precorrin 5A acylhydrolase | H2O + Cobalt-precorrin 5 <=> Acetaldehyde + Cobalt-precorrin 5B | cytosol | 3.7.1.12 | NMLDCG_17040 | -
Nicotinate-nucleotide:dimethylbenzimidazole phospho-D-ribosyltransferase | Nicotinate ribonucleotide + Dimethylbenzimidazole <=> H+ + Niacin + alpha-Ribazole 5'-phosphate | cytosol | 2.4.2.21 | NMLDCG_17015 | -
alpha-ribazole 5-phosphate phosphatase | H2O + alpha-Ribazole 5'-phosphate => Phosphate + alpha-Ribazole | cytosol | 3.1.3.73 | - | -
precorrin-6Y:NADP+ oxidoreductase | NADP + Precorrin 6B <=> NADPH + H+ + Precorrin 6A | cytosol | 1.3.1.54 | NMLDCG_17030 or NMLDCG_17030 | -
ATP:cobinamide Cobeta-adenosyltransferase | ATP + H+ + Cobinamide => Triphosphate + Adenosyl cobinamide | cytosol | 2.5.1.17 | - | -

Genes: NMLDCG_17045, NMLDCG_16990, NMLDCG_15480, NMLDCG_16985, NMLDCG_17000, NMLDCG_17010, NMLDCG_16980, NMLDCG_16975, NMLDCG_17040, NMLDCG_17060, NMLDCG_17055, NMLDCG_17005, NMLDCG_17035, NMLDCG_17020, NMLDCG_17015, NMLDCG_17025, NMLDCG_17030, NMLDCG_17050

Subsystem: Porphyrin and chlorophyll metabolism